One subsystem of iNJ661v_SBML_xml (Fxe/biomodels), a genome-scale metabolic model of Mycobacterium tuberculosis H37Rv: 10 reactions and 10 genes.

reaction | equation | compartment | EC | gene rule | PMID
ATP phosphoribosyltransferase | ATP + 5-Phospho-alpha-D-ribose-1-diphosphate -> Diphosphate + 1-5-Phosphoribosyl-ATP | cytoplasm | 2.4.2.17 | hisG | -
phosphoribosyl ATP pyrophosphatase | H2O + 1-5-Phosphoribosyl-ATP -> H + Diphosphate + 1-5-Phosphoribosyl-AMP | cytoplasm | 3.6.1.31 | hisE | -
phosphoribosyl AMP cyclohydrolase | H2O + 1-5-Phosphoribosyl-AMP -> 1-5-Phosphoribosyl-5-5-phosphoribosylamino-methylideneaminoimidazole-4-carboxamide | cytoplasm | 3.5.4.19 | hisI | -
1 5 phosphoribosyl 5 5 phosphoribosylamino methylideneamino imidazole 4 carboxamide isomerase irreversible | 1-5-Phosphoribosyl-5-5-phosphoribosylamino-methylideneaminoimidazole-4-carboxamide -> 5-5-phospho-1-deoxyribulos-1-ylamino-methylideneamino-1-5-phosphoribosyl-imidazole-4-carboxamide | cytoplasm | - | hisA | -
Imidazole glycerol 3 phosphate synthase | L-Glutamine + 5-5-phospho-1-deoxyribulos-1-ylamino-methylideneamino-1-5-phosphoribosyl-imidazole-4-carboxamide -> 5-Amino-1-5-Phospho-D-ribosyl-imidazole-4-carboxamide + D-erythro-1-Imidazol-4-yl-glycerol-3-phosphate + L-Glutamate + H | cytoplasm | 2.4.2.-, 4.1.3.-, 4.3.2. | hisF | -
imidazoleglycerol phosphate dehydratase | D-erythro-1-Imidazol-4-yl-glycerol-3-phosphate -> H2O + 3-Imidazol-4-yl-2-oxopropyl-phosphate | cytoplasm | 4.2.1.19 | hisB | -
histidinol phosphate transaminase | L-Glutamate + 3-Imidazol-4-yl-2-oxopropyl-phosphate -> 2-Oxoglutarate + L-Histidinol-phosphate | cytoplasm | 2.6.1.9 | (hisC1 or cobC or hisC2) and cobC | -
histidinol phosphatase | H2O + L-Histidinol-phosphate -> L-Histidinol + Phosphate | cytoplasm | 3.1.3.15 | - | -
histidinol dehydrogenase | H2O + L-Histidinol + 2 Nicotinamide-adenine-dinucleotide -> 3 H + L-Histidine + 2 Nicotinamide-adenine-dinucleotide-reduced | cytoplasm | 1.1.1.23 | hisD | -
phosphoribosylanthranilate isomerase irreversible | N-5-Phospho-D-ribosyl-anthranilate -> 1-2-Carboxyphenylamino-1-deoxy-D-ribulose-5-phosphate | cytoplasm | 5.3.1.24 | hisA | -

Subsystem: Histidine Metabolism